Lachnobacterium_bovis_NK4B19_[LacbovNK4B19_FD]-draft (thh32/MiMiC2): L-valine degradation I
Organism: Lachnobacterium bovis NK4B19
23 reactions and 2 genes.

- 3-Hydroxypropanoyl-CoA ⇌ H2O + Acrylyl-CoA in the cytosol. 3-Hydroxypropionyl-CoA hydro-lyase (EC 4.2.1.17), encoded by scaffold00006_20334_19495 and scaffold00029_26663_27433.
- 3-Hydroxyisovaleryl-CoA ⇌ H2O + H+ + Dimethylacryloyl-CoA in the cytosol. 3-Hydroxyisopentyl-CoA hydro-lyase (EC 4.2.1.17), encoded by scaffold00006_20334_19495 and scaffold00029_26663_27433.
- (S)-3-Hydroxydodecanoyl-CoA ⇌ H2O + (2E)-Dodecenoyl-CoA in the cytosol. (S)-3-Hydroxydodecanoyl-CoA hydro-lyase (EC 4.2.1.17), encoded by scaffold00006_20334_19495 and scaffold00029_26663_27433.
- 2-methyl-3-hydroxy-butyryl-CoA ⇌ H2O + Tiglyl-CoA in the cytosol. (2S,3S)-3-Hydroxy-2-methylbutanoyl-CoA hydro-liase (EC 4.2.1.17), encoded by scaffold00006_20334_19495 and scaffold00029_26663_27433.
- H2O + H+ + Tiglyl-CoA ⇌ 3-Hydroxy-2-methyl-butyryl-CoA in the cytosol. Enoyl-CoA-hydratase-1 (EC 4.2.1.17), encoded by scaffold00006_20334_19495 and scaffold00029_26663_27433.
- H2O + Methacrylyl-CoA ⇌ (S)-3-Hydroxyisobutyryl-CoA in the cytosol. (S)-3-Hydroxyisobutyryl-CoA hydro-lyase (EC 4.2.1.17), encoded by scaffold00006_20334_19495 and scaffold00029_26663_27433.
- (S)-3-Hydroxyhexadecanoyl-CoA ⇌ H2O + (2E)-Hexadecenoyl-CoA in the cytosol. (S)-3-Hydroxyhexadecanoyl-CoA hydro-lyase (EC 4.2.1.17), encoded by scaffold00006_20334_19495 and scaffold00029_26663_27433.
- (S)-3-Hydroxytetradecanoyl-CoA ⇌ H2O + (2E)-Tetradecenoyl-CoA in the cytosol. (S)-3-Hydroxytetradecanoyl-CoA hydro-lyase (EC 4.2.1.17), encoded by scaffold00006_20334_19495 and scaffold00029_26663_27433.
- (S)-Hydroxydecanoyl-CoA ⇌ H2O + (2E)-Decenoyl-CoA in the cytosol. (S)-Hydroxydecanoyl-CoA hydro-lyase (EC 4.2.1.17), encoded by scaffold00006_20334_19495 and scaffold00029_26663_27433.
- (S)-Hydroxyoctanoyl-CoA ⇌ H2O + (2E)-Octenoyl-CoA in the cytosol. (S)-Hydroxyoctanoyl-CoA hydro-lyase (EC 4.2.1.17), encoded by scaffold00006_20334_19495 and scaffold00029_26663_27433.
- (S)-Hydroxyhexanoyl-CoA ⇌ H2O + (2E)-Hexenoyl-CoA in the cytosol. (S)-Hydroxyhexanoyl-CoA hydro-lyase (EC 4.2.1.17), encoded by scaffold00006_20334_19495 and scaffold00029_26663_27433.
- H2O + cis-2-Methyl-5-isopropylhexa-2,5-dienoyl-CoA ⇌ 3-Hydroxy-2,6-dimethyl-5-methylene-heptanoyl-CoA in the cytosol. cis-2-Methyl-5-isopropylhexa-2,5-dienoyl-CoA hydro-lyase (EC 4.2.1.17), encoded by scaffold00006_20334_19495 and scaffold00029_26663_27433.
- H2O + trans-2-Methyl-5-isopropylhexa-2,5-dienoyl-CoA ⇌ 3-Hydroxy-2,6-dimethyl-5-methylene-heptanoyl-CoA in the cytosol. trans-2-Methyl-5-isopropylhexa-2,5-dienoyl-CoA hydro-lyase (EC 4.2.1.17), encoded by scaffold00006_20334_19495 and scaffold00029_26663_27433.
- H2O + 5-Carboxy-2-pentenoyl-CoA ⇌ H+ + (3S)-3-Hydroxyadipyl-CoA in the cytosol. (3S)-3-hydroxyacyl-CoA hydro-lyase (EC 4.2.1.17), encoded by scaffold00006_20334_19495 and scaffold00029_26663_27433.
- (S)-3-Hydroxyacyl-CoA ⇌ H2O + trans-2-Enoyl-CoA in the cytosol. (3S)-3-Hydroxyacyl-CoA hydro-lyase (EC 4.2.1.17), encoded by scaffold00006_20334_19495 and scaffold00029_26663_27433.
- (R)-3-Hydroxyacyl-CoA ⇌ H2O + cis-2,3-Dehydroacyl-CoA in the cytosol. (3R)-3-Hydroxyacyl-CoA hydro-lyase (EC 4.2.1.17), encoded by scaffold00006_20334_19495 and scaffold00029_26663_27433.
- 3-Hydroxy-OPC8-CoA ⇌ H2O + trans-2-Enoyl-OPC8-CoA in the cytosol. rxn07679 (EC 4.2.1.17), encoded by scaffold00006_20334_19495 and scaffold00029_26663_27433.
- 3-Hydroxy-OPC6-CoA ⇌ H2O + trans-2-Enoyl-OPC6-CoA in the cytosol. rxn07683 (EC 4.2.1.17), encoded by scaffold00006_20334_19495 and scaffold00029_26663_27433.
- 3-Hydroxy-OPC4-CoA ⇌ H2O + trans-2-Enoyl-OPC4-CoA in the cytosol. rxn07687 (EC 4.2.1.17), encoded by scaffold00006_20334_19495 and scaffold00029_26663_27433.
- H2O + (2E)-5-Methylhexa-2,4-dienoyl-CoA ⇌ 3-Hydroxy-5-methylhex-4-enoyl-CoA in the cytosol. 3-hydroxy-5-methylhex-4-enoyl-CoA hydro-lyase (EC 4.2.1.17), encoded by scaffold00006_20334_19495 and scaffold00029_26663_27433.
- (S)-3-Hydroxyoctadecanoyl-CoA ⇌ H2O + (2E)-Octadecenoyl-CoA in the cytosol. 3-hydroxyacyl-CoA dehydratase (3-hydroxyoctadecanoyl-CoA) (EC 4.2.1.17), encoded by scaffold00006_20334_19495 and scaffold00029_26663_27433.
- H2O + H+ + Methacrylyl-CoA ⇌ 3-Hydroxyisobutyryl-CoA in the cytosol. Enoyl-CoA hydratase (EC 4.2.1.17), encoded by scaffold00006_20334_19495 and scaffold00029_26663_27433.
- NAD + (2R)-3-hydroxy-2-methylpropanoate ⇌ H+ + NADH + (2S)-2-methyl-3-oxopropanoate in the cytosol. 3-Hydroxy-2-methylpropanoate:NAD+ oxidoreductase (EC 1.1.1.35), encoded by scaffold00006_20334_19495.